AGORA2 Staphylococcus epidermidis NIHLM049, a genome-scale metabolic model of Staphylococcus epidermidis NIHLM049: subsystems with one or two reactions

- 1-Hydroxy-2-naphthoate + 2 proton + Nicotinamide adenine dinucleotide - reduced + O2 → 1,2-Naphthalenediol + Carbon dioxide + Water + Nicotinamide adenine dinucleotide in the cytosol. Salicylate hydroxylase (EC 1.14.13.1), encoded by HMPREF9987_RS02485.
- proton + Nicotinamide adenine dinucleotide - reduced + O2 + Salicylic acid, o-Hydroxybenzoic acid → Catechol + Carbon dioxide + Water + Nicotinamide adenine dinucleotide in the cytosol. salicylate,NADH:oxygen oxidoreductase (1-hydroxylating, decarboxylating) (EC 1.14.13.1), encoded by HMPREF9987_RS02485.
Subsystem: Polycyclic aromatic hydrocarbon degradation

- 2-Hydroxymuconate ⇌ 4-Oxalocrotonate in the cytosol. 4-oxalocrotonate tautomerase (EC 5.3.2.6), encoded by HMPREF9987_RS05270.
- 2-Carboxy-2,5-dihydro-5-oxofuran-2-acetate + proton → 5-Oxo-4,5-dihydrofuran-2-acetate + Carbon dioxide in the cytosol. 4-carboxymuconolactone decarboxylase (EC 4.1.1.44), encoded by trpC [WP_001831115.1].
Subsystem: Benzoate degradation

- ATP + Dimethylallyl diphosphate + proton ⇌ Isopentenyladenosine-5-triphosphate + Diphosphate in the cytosol. 2-Isopentenyl-diphosphate:ATP delta2-isopentenyltransferase, encoded by WP_002440771.1 or HMPREF9987_RS09330.
- ADP + Dimethylallyl diphosphate + proton ⇌ Isopnetenyladenosine-5-diphosphate + Diphosphate in the cytosol. 2-Isopentenyl-diphosphate:ADP delta2-isopentenyltransferase, encoded by HMPREF9987_RS09330 or WP_002440771.1.
Subsystem: Zeatin biosynthesis

- 2-Oxocarboxylate + D-arginine ⇌ 5-Guanidino-2-oxopentanoate + D-Amino acid + proton in the cytosol. D-Arginine:2-oxoglutarate aminotransferase, encoded by dat [WP_001830829.1].
- 2-Oxocarboxylate + D-ornithinium(1+) ⇌ 5-amino-2-oxopentanoic acid + D-Amino acid + proton in the cytosol. D-Ornithine:2-oxoglutarate aminotransferase, encoded by dat [WP_001830829.1].
Subsystem: D-Arginine and D-ornithine metabolism

- (Hydroxymethylphenyl)succinyl-CoA + Nicotinamide adenine dinucleotide ⇌ Benzoylsuccinyl-CoA + proton + Nicotinamide adenine dinucleotide - reduced in the cytosol. (3S)-3-Hydroxyacyl-CoA:NAD+ oxidoreductase, encoded by HMPREF9987_RS00475 or HMPREF9987_RS02280 or EQW00_RS03020 [WP_002438397.1].
- 4-Methylmuconolactone ⇌ 3-Methylmuconolactone in the cytosol. 4-Carboxymethyl-4-methylbut-2-en-1,4-olide methylmutase, encoded by WP_001831735.1.
Subsystem: Toluene degradation

- 4-nitrophenyl phosphate(2-) + Water → proton + hydrogenphosphate + 4-Hydroxynitrobenzene, p-Nitrophenol in the cytosol. 4-Nitrophenyl phosphate phosphohydrolase (EC 3.1.3.1, 3.1.3.2, 3.1.3.41), encoded by HMPREF9987_RS01055 or WP_002437984.1 or uptA [WP_001831584.1].
- Benzamide + Water → benzoate + Ammonium in the cytosol. Acylamide aminohydrolase (EC 3.5.1.4), encoded by HMPREF9987_RS10615.
Subsystem: Aminobenzoate degradation

- Apigenin 7-O-beta-D-glucoside + UDP-apiose ⇌ Apigenin 7-O-[beta-D-apiosyl-(1->2)-beta-D-glucoside] + proton + UDP in the cytosol. UDP-apiose:apigenin 7-O-beta-D-glucoside 2-O-beta-D-apiofuranosyltransferase, encoded by HMPREF9987_RS03970.
- Water + Sucrose → D-Fructose + D-glucose in the cytosol. sucrose hydrolyzing enzyme (EC 3.2.1.26), encoded by EQW00_RS06725 [WP_002456500.1].
Subsystem: Plant polysaccharide degradation

- 17-O-Acetylnorajmaline + Nicotinamide adenine dinucleotide phosphate ⇌ 1,2-Dihydrovomilenine + 2 proton + Nicotinamide adenine dinucleotide phosphate - reduced in the cytosol. 17-O-acetylnorajmaline:NADP+ oxidoreductase, encoded by WP_002438010.1.
Subsystem: Indole alkaloid biosynthesis

- Biuret + Water ⇌ Allophanate + Ammonium in the cytosol. biuret amidohydrolase, encoded by HMPREF9987_RS05995 or HMPREF9987_RS06490 or def [WP_001831696.1].
- Biuret + Water + proton ⇌ Carbon dioxide + Ammonium + Urea in the cytosol. Biuret amidohydrolase, encoded by HMPREF9987_RS06490 or def [WP_001831696.1] or HMPREF9987_RS05995.
Subsystem: Atrazine degradation

- (3S)-Citryl-CoA ⇌ Acetyl-CoA + proton + Oxaloacetate in the cytosol. (3S)-citryl-CoA oxaloacetate-lyase (acetyl-CoA-forming), encoded by HMPREF9987_RS08165 or EQW00_RS10190 [WP_001830316.1].
- 2-Oxobutanoate + Carbon dioxide ⇌ proton + Methyloxaloacetate in the cytosol. methyloxaloacetate carboxy-lyase (2-oxobutanoate-forming), encoded by mvaD [WP_001832151.1] or HMPREF9987_RS08865.
Subsystem: C5-branched dibasic acid metabolism

- 4 proton [cytosol] + 0.5 O2 [cytosol] + Ubiquinol-8 [cytosol] → Water [cytosol] + 4 proton [extracellular space] + Ubiquinone-8 [cytosol]. Cytochrome Cbb3 oxidase (Ubiquinol) (EC 1.10.3.10), encoded by 979207.3.986_10.peg or 979207.3.987_9.peg or 979207.3.988_11.peg or 979207.3.989_12.peg.
- Water + Diphosphate → proton + 2 hydrogenphosphate in the cytosol. Inorganic Diphosphatase (EC 3.6.1.1), encoded by EQW00_RS04710 [WP_001830428.1] or HMPREF9987_RS10470.
Subsystem: Oxidative phosphorylation

- 25(S)-trihydroxycoprostanoyl-CoA + Nicotinamide adenine dinucleotide ⇌ 3a,7a-Dihydroxy-5b-24-oxocholestanoyl-CoA + proton + Nicotinamide adenine dinucleotide - reduced in the cytosol. 3alpha,7alpha,24-trihydroxy-5beta-cholestanoyl-CoA oxidoreductase (NAD), encoded by EQW00_RS03020 [WP_002438397.1] or HMPREF9987_RS00475 or HMPREF9987_RS02280.
Subsystem: Steroid metabolism

- 2,3-Dimethylmalate ⇌ Propionate + Pyruvate in the cytosol. 2,3-Dimethylmalate pyruvate-lyase, encoded by menB [WP_001831706.1].
Subsystem: Nicotine degradation

- L-Glutamyl-tRNA(Glu) + proton + Nicotinamide adenine dinucleotide phosphate - reduced → L-Glutamate 1-semialdehyde + Nicotinamide adenine dinucleotide phosphate + tRNA (Glu) in the cytosol. glutamyl-tRNA reductase (EC 1.2.1.70), encoded by HMPREF9987_RS03845 or hemA [WP_001830773.1].
- ATP + L-glutamate + tRNA (Glu) → AMP + L-Glutamyl-tRNA(Glu) + Diphosphate in the cytosol. Glutamyl-tRNA synthetase (EC 6.1.1.17), encoded by HMPREF9987_RS09195.
Subsystem: tRNA Charging

- Water + Nicotinamide adenine dinucleotide + trans-Citral ⇌ Geranic acid + 2 proton + Nicotinamide adenine dinucleotide - reduced in the cytosol. geranial:NAD+ oxidoreductase, encoded by HMPREF9987_RS05130 or EQW00_RS07295 [WP_001831123.1].
- 3-Hydroxy-5-methylhex-4-enoyl-CoA + Nicotinamide adenine dinucleotide ⇌ 5-Methyl-3-oxo-4-hexenoyl-CoA + proton + Nicotinamide adenine dinucleotide - reduced in the cytosol. 3-hydroxy-5-methylhex-4-enoyl-CoA:NAD+ oxidoreductase, encoded by HMPREF9987_RS02280 or HMPREF9987_RS00475 or EQW00_RS03020 [WP_002438397.1].
Subsystem: Geraniol degradation

- gibberellin A1(1-) + Water → GA2 + D-Galactose in the cytosol. Beta-Galactosidase (EC 3.2.1.23), encoded by HMPREF9987_RS06860.
Subsystem: Glycosphingolipid metabolism

- 5(S)-HPETE(1-) + 2 Reduced glutathione → 5(S)-HETE + Oxidized glutathione + Water in the cytosol. Glutathione Peroxidase (EC 1.11.1.9), encoded by WP_002438004.1 or EQW00_RS07720 [WP_002456556.1].
Subsystem: Arachidonic acid metabolism

- proton + Nicotinamide adenine dinucleotide phosphate - reduced + O2 + (24S)-24-hydroxycholesterol → Water + Nicotinamide adenine dinucleotide phosphate + (24S)-7alpha,24-dihydroxycholesterol in the cytosol. 24-Hydroxycholesterol 7Alpha-Hydroxylase (EC 1.14.13.99), encoded by HMPREF9987_RS09040.
- Nicotinamide adenine dinucleotide + 5beta-cholestane-3alpha,7alpha,26-triol ⇌ proton + Nicotinamide adenine dinucleotide - reduced + 3alpha,7alpha-dihydroxy-5beta-cholestan-26-al in the cytosol. Alcohol Dehydrogenase Bile Acid Biosynthesis, encoded by WP_002484496.1 or HMPREF9987_RS08105 or HMPREF9987_RS00080 or WP_000857159.1 or HMPREF9987_RS08780.
Subsystem: Bile acid synthesis

- Protein C-Terminal S-Farnesyl-L-Cysteine + S-Adenosyl-L-methionine → Protein C-Terminal S-Farnesyl-L-Cysteine Methyl Ester + S-Adenosyl-L-homocysteine + proton in the cytosol. S-Adenosyl-L-Methionine:Protein-C-Terminal-S-Farnesyl-L-Cysteine O-Methyltransferase (EC 2.1.1.100), encoded by EQW00_RS06195 [WP_001830827.1].
Subsystem: Ubiquinone synthesis

- Water + Isochorismate → 2,3-Dihydro-2,3-dihydroxybenzoate + Pyruvate in the cytosol. isochorismatase (EC 3.3.2.1), encoded by WP_002489459.1.
Subsystem: Biosynthesis of siderophore group nonribosomal peptides

- CTP + 3-Deoxy-D-manno-2-octulosonate → CMP-3-deoxy-D-manno-octulosonate + Diphosphate in the cytosol. 3-deoxy-manno-octulosonate cytidylyltransferase (EC 2.7.7.38), encoded by HMPREF9987_RS05770 or EQW00_RS07940 [WP_001829499.1].
Subsystem: Lipopolysaccharide biosynthesis

- L-cysteate(1-) + proton → Carbon dioxide + Taurine in the cytosol. 3-Sulfoalanine Carboxy-Lyase (EC 4.1.1.15, 4.1.1.29), encoded by HMPREF9987_RS09495.
- L-arginine + Taurine ⇌ Ornithine + Taurocyamine in the cytosol. L-arginine:taurine amidinotransferase, encoded by HMPREF9987_RS03365 or WP_002484454.1.
Subsystem: Taurine and hypotaurine metabolism

- Protein serine ⇌ [Protein]-D-serine in the cytosol. [Protein]-L-serine epimerase, encoded by racE [WP_001830094.1] or HMPREF9987_RS06230.
- ATP + Protein histidine → ADP + proton + Protein N-pros-phosphohistidine in the cytosol. ATP:protein-L-histidine N(pi)-phosphotransferase, encoded by EQW00_RS05755 [WP_001830869.1] or HMPREF9987_RS03655.
Subsystem: Histone phosphorylation

- cis-2-Methyl-5-isopropylhexa-2,5-dienal + Water + Nicotinamide adenine dinucleotide ⇌ cis-2-Methyl-5-isopropylhexa-2,5-dienoic acid + 2 proton + Nicotinamide adenine dinucleotide - reduced in the cytosol. cis-2-Methyl-5-isopropylhexa-2,5-dienal dehydrogenase, encoded by HMPREF9987_RS05130 or EQW00_RS07295 [WP_001831123.1].
- Water + Nicotinamide adenine dinucleotide + trans-2-Methyl-5-isopropylhexa-2,5-dienal ⇌ 2 proton + Nicotinamide adenine dinucleotide - reduced + trans-2-Methyl-5-isopropylhexa-2,5-dienoic acid in the cytosol. trans-2-Methyl-5-isopropylhexa-2,5-dienal dehydrogenase, encoded by HMPREF9987_RS05130 or EQW00_RS07295 [WP_001831123.1].
Subsystem: Limonene and pinene degradation

- Nicotinamide adenine dinucleotide - reduced + 2 Nitric oxide + 2 O2 → proton + Nicotinamide adenine dinucleotide + 2 Nitrate in the cytosol. nitric oxide dioxygenase (EC 1.14.12.17), encoded by 979207.3.618_88.peg.
- Nicotinamide adenine dinucleotide phosphate - reduced + 2 Nitric oxide + 2 O2 → proton + Nicotinamide adenine dinucleotide phosphate + 2 Nitrate in the cytosol. nitric oxide dioxygenase (EC 1.14.12.17), encoded by 979207.3.618_88.peg.
Subsystem: Nitrogen metabolism

- (Z)-Phenylacetaldehyde oxime ⇌ Benzyl cyanide + Water in the cytosol. (Z)-phenylacetaldehyde-oxime hydro-lyase, encoded by EQW00_RS07270 [WP_001831203.1] or HMPREF9987_RS10125 or WP_002468951.1 or EQW00_RS03815 [WP_001829764.1].
Subsystem: Cyanoamino acid metabolism

- ATP + Lipoate ⇌ lipoyl-AMP(1-) + Diphosphate in the cytosol. RE1944 (EC 2.3.1.65), encoded by HMPREF9987_RS07100.
Subsystem: Lipoate metabolism

- 1,2-Dehydroreticulinium + Nicotinamide adenine dinucleotide phosphate - reduced ⇌ Nicotinamide adenine dinucleotide phosphate + (R)-Reticuline in the cytosol. (R)-reticuline:NADP+ oxidoreductase, encoded by WP_002470347.1.
- S-Adenosyl-L-methionine + Phospholipid olefinic fatty acid ⇌ S-Adenosyl-L-homocysteine + proton + Phospholipid methylene fatty acid in the cytosol. S-Adenosyl-L-methionine:unsaturated-phospholipid methyltransferase, encoded by HMPREF9987_RS04740 or EQW00_RS06880 [WP_001831089.1].
Subsystem: Isoquinoline alkaloid biosynthesis

- ATP + Dephospho-CoA + proton ⇌ Adenine + 2-(5-triphosphoribosyl)-3-dephospho-CoA in the cytosol. triphosphoribosyl-dephospho-CoA synthase, encoded by HMPREF9987_RS06075 or HMPREF9987_RS09950 or upp [WP_001829916.1].
- Water + Peptide-L-methionine + Oxidized thioredoxin ⇌ Peptide-L-methionine (R)-S-oxide + Reduced thioredoxin in the cytosol. Peptide-methionine thioredoxin-disulfide S-oxidoreductase, encoded by HMPREF9987_RS04940.
Subsystem: Others